beta-Alanine metabolism - Mesorhizobium sp. Pch-S
KEGG pathway mesp00410
Organism: Mesorhizobium sp. Pch-S (Prokaryotes > Bacteria > Alphaproteobacteria > Mesorhizobium)
Projected from a reference pathway through KEGG orthologs, so not all of it need apply to this organism.
Class: Metabolism > Metabolism of other amino acids

[Pyrimidine degradation, uracil => beta-alanine, thymine => 3-aminoisobutanoate (module M00046, complete in this genome)]
(1) Uracil <=> 5,6-Dihydrouracil. 5,6-Dihydrouracil + NAD+ <=> Uracil + NADH + H+ (R00977, EC 1.3.1.1). Catalysed by dihydropyrimidine dehydrogenase (NAD+) subunit PreT: C1M53_21995; dihydropyrimidine dehydrogenase (NAD+) subunit PreA: C1M53_22005.
(2) 5,6-Dihydrouracil <=> 3-Ureidopropionate. 5,6-Dihydrouracil + H2O <=> 3-Ureidopropionate (R02269, EC 3.5.2.2). Catalysed by dihydropyrimidinase: hydA (C1M53_15700), hydA (C1M53_22065).
(3) 3-Ureidopropionate <=> beta-Alanine. 3-Ureidopropionate + H2O <=> beta-Alanine + CO2 + Ammonia (R00905, EC 3.5.1.6). Catalysed by beta-ureidopropionase / N-carbamoyl-L-amino-acid hydrolase: C1M53_22055.
(4) New starting compound: Thymine => (R)-5,6-Dihydrothymine. (R)-5,6-Dihydrothymine + NAD+ <=> Thymine + NADH + H+ (R11026, EC 1.3.1.1). Catalysed by dihydropyrimidine dehydrogenase (NAD+) subunit PreT: C1M53_21995; dihydropyrimidine dehydrogenase (NAD+) subunit PreA: C1M53_22005.
(5) (R)-5,6-Dihydrothymine => (R)-3-Ureidoisobutyrate. (R)-5,6-Dihydrothymine + H2O <=> (R)-3-Ureidoisobutyrate (R03055, EC 3.5.2.2). Catalysed by dihydropyrimidinase: hydA.
(6) (R)-3-Ureidoisobutyrate => (R)-3-Amino-2-methylpropanoate. (R)-3-Ureidoisobutyrate + H2O <=> (R)-3-Amino-2-methylpropanoate + CO2 + Ammonia (R04666, EC 3.5.1.6). Catalysed by beta-ureidopropionase / N-carbamoyl-L-amino-acid hydrolase: C1M53_22055.

[Further reactions]
* Propenoyl-CoA <=> 3-Hydroxypropionyl-CoA. 3-Hydroxypropionyl-CoA <=> Propenoyl-CoA + H2O (R03045, EC 4.2.1.17). Catalysed by enoyl-CoA hydratase: C1M53_01875; 3-hydroxyacyl-CoA dehydrogenase / enoyl-CoA hydratase / 3-hydroxybutyryl-CoA epimerase: C1M53_06050.
* 3-Oxopropanoate => Acetyl-CoA. 3-Oxopropanoate + CoA + NAD+ <=> Acetyl-CoA + CO2 + NADH + H+ (R00705, EC 1.2.1.18, 1.2.1.27). Catalysed by malonate-semialdehyde dehydrogenase (acetylating) / methylmalonate-semialdehyde dehydrogenase: mmsA (C1M53_13190).
* 3-Oxopropanoate => Acetyl-CoA. 3-Oxopropanoate + CoA + NADP+ <=> Acetyl-CoA + CO2 + NADPH + H+ (R00706, EC 1.2.1.18). Catalysed by malonate-semialdehyde dehydrogenase (acetylating) / methylmalonate-semialdehyde dehydrogenase: mmsA.
* 3-Oxopropanoate <=> beta-Alanine. L-Alanine + 3-Oxopropanoate <=> Pyruvate + beta-Alanine (R00907, EC 2.6.1.18). Catalysed by beta-alanine--pyruvate transaminase: C1M53_22050.
* beta-Alanine <=> 3-Oxopropanoate. beta-Alanine + 2-Oxoglutarate <=> 3-Oxopropanoate + L-Glutamate (R00908, EC 2.6.1.19). Catalysed by 4-aminobutyrate aminotransferase: C1M53_10230, C1M53_19685; 4-aminobutyrate aminotransferase / (S)-3-amino-2-methylpropionate transaminase / 5-aminovalerate transaminase: C1M53_05535.
* beta-Alanine => Pantothenate. ATP + (R)-Pantoate + beta-Alanine <=> AMP + Diphosphate + Pantothenate (R02473, EC 6.3.2.1). Catalysed by pantoate--beta-alanine ligase: C1M53_30220.
* 3-Aminopropanal => beta-Alanine. 3-Aminopropanal + NAD+ + H2O <=> beta-Alanine + NADH + H+ (R00904, EC 1.2.1.3). Catalysed by aldehyde dehydrogenase (NAD+): C1M53_03060, C1M53_05335, C1M53_21185.
* 4-Aminobutyraldehyde => 4-Aminobutanoate. 4-Aminobutyraldehyde + NAD+ + H2O <=> 4-Aminobutanoate + NADH + H+ (R02549, EC 1.2.1.19, 1.2.1.3). Catalysed by aldehyde dehydrogenase (NAD+): C1M53_03060, C1M53_05335, C1M53_21185; aminobutyraldehyde dehydrogenase: C1M53_09410.

[Compounds on the reference map, across all species]
Acetyl-CoA; L-Aspartate; Malonyl-CoA; beta-Alanine; Propanoyl-CoA; Uracil; L-Histidine; 3-Oxopropanoate; Spermidine; 4-Aminobutanoate; Malonate; Carnosine; 5,6-Dihydrouracil; 4-Aminobutyraldehyde; Spermine; Propynoate; Pantothenate; Propenoyl-CoA; 1,3-Diaminopropane; 3-Hydroxypropanoate; N-Acetyl-beta-alanine; beta-Alanyl-N(pi)-methyl-L-histidine; beta-Alanyl-CoA; 3-Ureidopropionate; D-4'-Phosphopantothenate; Quinolinate; beta-Alanyl-L-arginine; beta-Alanyl-L-lysine; 3-Aminopropanal; 3-Hydroxypropionyl-CoA; beta-Nitropropanoate; 3-Aminopropiononitrile

[Modules complete in this genome]
* Pyrimidine degradation, uracil => beta-alanine, thymine => 3-aminoisobutanoate (M00046)

[Related pathways]
* Fatty acid biosynthesis; Pyrimidine metabolism; Alanine, aspartate and glutamate metabolism; Arginine and proline metabolism; Cyanoamino acid metabolism; Propanoate metabolism; Pantothenate and CoA biosynthesis
